Valine, leucine and isoleucine biosynthesis in Arabidopsis thaliana
Subsystem of Model Exported from COBRA Toolbox (emilpaulitz/PCM), a genome-scale metabolic model of Arabidopsis thaliana. It holds 20 reactions and 26 genes.

1. L-threonine ammonia-lyase (2-oxobutanoate-forming), EC 4.3.1.19
   L-Threonine => Ammonia + 2-Oxobutanoate  (chloroplast)
   Genes: Lj1g3v4450420.1 or Lj5g3v0691270.1

2. pyruvate:2-oxobutanoate acetaldehydetransferase (decarboxylating), EC 2.2.1.6
   Pyruvate + 2 H+, proton + 2-Oxobutanoate => CO2, carbon dioxide + (S)-2-Aceto-2-hydroxybutanoate  (chloroplast)
   Genes: Lj1g3v1513620.1 or Lj6g3v2043240.1

3. (S)-2-Aceto-2-hydroxybutanoate:NADP+ oxidoreductase (isomerizing), EC 1.1.1.86
   (S)-2-Aceto-2-hydroxybutanoate <=> (R)-3-Hydroxy-3-methyl-2-oxopentanoate  (chloroplast)
   Genes: Lj0g3v0306839.1

4. (R)-2,3-Dihydroxy-3-methylpentanoate:NADP+ oxidoreductase (isomerizing), EC 1.1.1.86
   NADP+ + (R)-2,3-Dihydroxy-3-methylpentanoate <=> NADPH + H+, proton + (R)-3-Hydroxy-3-methyl-2-oxopentanoate  (chloroplast)
   Genes: Lj0g3v0306839.1

5. L-Isoleucine:2-oxoglutarate aminotransferase, EC 2.6.1.42
   alpha-Ketoglutarate, 2-Oxoglutarate + H+, proton + L-Isoleucine <=> Glutamate + (S)-3-Methyl-2-oxopentanoic acid  (chloroplast)
   Genes: Lj2g3v1983990.1

6. L-Leucine:2-oxoglutarate aminotransferase, EC 2.6.1.42
   alpha-Ketoglutarate, 2-Oxoglutarate + L-Leucine <=> Glutamate + 4-Methyl-2-oxopentanoate  (chloroplast)
   Genes: Lj2g3v1983990.1

7. L-Valine:2-oxoglutarate aminotransferase, EC 2.6.1.42
   alpha-Ketoglutarate, 2-Oxoglutarate + L-Valine <=> Glutamate + 3-Methyl-2-oxobutanoate  (chloroplast)
   Genes: Lj2g3v1983990.1

8. acetyl-CoA:3-methyl-2-oxobutanoate C-acetyltransferase (thioester-hydrolysing, carboxymethyl-forming);, EC 2.3.3.13
   H2O, water + [FA0705] CoA 2:0 [Acetyl coenzyme A] + 3-Methyl-2-oxobutanoate => CoA + H+, proton + alpha-Isopropylmalate  (chloroplast)
   Genes: Lj5g3v2298240.1

9. 2-Isopropylmalate hydro-lyase, EC 4.2.1.33
   2 H+, proton + alpha-Isopropylmalate <=> H2O, water + 2-Isopropylmaleate  (chloroplast)
   Genes: AT2G43090 and (Lj0g3v0281259.1 or Lj0g3v0281259.2 or Lj0g3v0281259.3 or Lj6g3v0096480.1)

10. 3-Isopropylmalate hydro-lyase, EC 4.2.1.33
   2 H+, proton + (2R,3S)-3-Isopropylmalate <=> H2O, water + 2-Isopropylmaleate  (chloroplast)
   Genes: AT2G43090 and (Lj0g3v0281259.1 or Lj0g3v0281259.2 or Lj0g3v0281259.3 or Lj6g3v0096480.1)

11. (R)-2,3-Dihydroxy-3-methylbutanoate hydro-lyase, EC 4.2.1.9
   (R)-2,3-dihydroxy-3-methylbutanoate <=> H2O, water + 3-Methyl-2-oxobutanoate  (chloroplast)
   Genes: Lj6g3v1880240.1

12. 2-methylmaleate hydratase;, EC 4.2.1.35
   H2O, water + 2-Methylmaleate => D-erythro-3-Methylmalate  (chloroplast)
   Genes: GRMZM5G840002_T02.CDS or GRMZM2G370852_T03.CDS or GRMZM2G010044_T01.CDS or GRMZM2G370852_T01.CDS or GRMZM5G840002_T03.CDS or GRMZM5G840002_T01.CDS
   Note: Evidence and GPR from Uniprot or BRENDA

13. (2R,3S)-3-methylmalate:NAD+ oxidoreductase, EC 1.1.1.85
   NADH + CO2, carbon dioxide + 2 H+, proton + 2-Oxobutanoate <=> NAD+ + D-erythro-3-Methylmalate  (chloroplast)
   Genes: IMD1 or IMD3 or IMD2

14. rxn05109, EC 2.3.3.21
   H2O, water + Pyruvate + [FA0705] CoA 2:0 [Acetyl coenzyme A] + H+, proton => CoA + (R)-2-Methylmalate  (chloroplast)
   Genes: unknown gene
   Note: Evidence and GPR from Uniprot or BRENDA

15. (R)-2-methylmalate hydro-lyase (2-methylmaleate-forming), EC 4.2.1.35
   (R)-2-Methylmalate => H2O, water + 2-Methylmaleate  (chloroplast)
   Genes: GRMZM5G840002_T02.CDS or GRMZM2G010044_T03.CDS or GRMZM2G370852_T01.CDS or GRMZM2G010044_T02.CDS or GRMZM2G370852_T03.CDS or GRMZM2G010044_T01.CDS or GRMZM2G010044_T04.CDS or GRMZM5G840002_T03.CDS or GRMZM5G840002_T01.CDS
   Note: Evidence and GPR from Uniprot or BRENDA

16. (2R,3S)-3-isopropylmalate:NAD+ oxidoreductase, EC 1.1.1.85
   NAD+ + H+, proton + (2R,3S)-3-Isopropylmalate => NADH + (2S)-2-Isopropyl-3-oxosuccinate  (chloroplast)
   Genes: Lj3g3v0030650.1

17. 2-Oxo-4-methyl-3-carboxypentanoate decarboxylation, EC 1.1.1.85
   (2S)-2-Isopropyl-3-oxosuccinate => CO2, carbon dioxide + H+, proton + 4-Methyl-2-oxopentanoate  (chloroplast)
   Genes: Lj3g3v0030650.1

18. (R)-2,3-Dihydroxy-3-methylbutanoate:NADP+ oxidoreductase (isomerizing), EC 1.1.1.86
   NADP+ + (R)-2,3-dihydroxy-3-methylbutanoate <=> NADPH + H+, proton + 3-Hydroxy-3-methyl-2-oxobutanoic acid  (chloroplast)
   Genes: Lj0g3v0306839.1

19. AL synthase, EC 2.2.1.6, 1.2.4.1
   Pyruvate + ThPP, Thiamine pyrophosphate + H+, proton => CO2, carbon dioxide + 2-(alpha-Hydroxyethyl)thiamine diphosphate  (chloroplast)
   Genes: Lj1g3v1513620.1

20. (R)-2,3-Dihydroxy-3-methylpentanoate hydro-lyase, EC 4.2.1.9
   (R)-2,3-Dihydroxy-3-methylpentanoate => H2O, water + (S)-3-Methyl-2-oxopentanoic acid  (chloroplast)
   Genes: Lj6g3v1880240.1

Genes: Lj1g3v4450420.1, Lj5g3v0691270.1, Lj2g3v1983990.1, Lj5g3v2298240.1, Lj3g3v0030650.1, AT2G43090, Lj0g3v0281259.1, Lj0g3v0281259.2, Lj0g3v0281259.3, Lj6g3v0096480.1, Lj0g3v0306839.1, Lj6g3v1880240.1, Lj1g3v1513620.1, Lj6g3v2043240.1, IMD1, IMD3, IMD2, GRMZM5G840002_T02.CDS, GRMZM2G010044_T03.CDS, GRMZM2G370852_T01.CDS, GRMZM2G010044_T02.CDS, GRMZM2G370852_T03.CDS, GRMZM2G010044_T01.CDS, GRMZM2G010044_T04.CDS, GRMZM5G840002_T03.CDS, GRMZM5G840002_T01.CDS